SRR9205553.asm1 (Gibbons-Lab/2021_microbiome_course_data): Exchange and demand reactions
Organism: an organism or community that the file does not name
271 reactions.

Boundary reactions, cytosol, leaves the system: P-Cresol; 4-Hydroxy-benzyl alcohol; Aminoacetaldehyde; S-Adenosyl-4-methylthio-2-oxobutanoate; Lipoate (protein bound); Siroheme.

Boundary reactions, extracellular space, both ways: (S)-Propane-1,2-diol; 1,4-alpha-D-glucan; 1,5-Diaminopentane; 2,5-diketo-D-gluconate; 2-Aminoethylphosphonate; 2-Dehydro-D-gluconate; N 2 methyl 3 5 dinitrophenyl 4 methyl 3 5 dinitroaniline; 2 methyl butanoic acid; 2 methylpropanoic acid; 2-Phosphoglycolate; N N bis 3 5 dinitrotolyl amine; 3 AMP; 3 CMP; 3-Methylbutanoic acid; 3 methylbutanoic acid; 4-Aminobutanoate; 4-Amino-5-hydroxymethyl-2-methylpyrimidine; 4-Hydroxyphenylacetate; Trans 4 Hydroxy L proline; 4 Oxopentanoate; 5'-deoxyribose; 5-Methylthio-D-ribose; L-alanine-D-glutamate-meso-2,6-diaminoheptanedioate; L-alanine-D-glutamate; L-alanine-L-glutamate; Alpha L Arabinan; L-Cysteate; 3 hydroxyheptanoic acid; 3 Hydroxy 10 phenyldecanoic acid; 3 Hydroxy 7 phenylheptanoic acid; 3 Hydroxy 6 phenylhexanoic acid; 3 Hydroxy 9 phenylnonanoic acid; 3 Hydroxy 8 phenyloctanoic acid; 3 Hydroxy 5 phenylpentanoic acic; 3 Hydroxypentanoic acid; 4-aminobenzoate-glutamate; L Arabinitol; Acetaldehyde; N-Acetyl-D-glucosamine; R Acetoin; Acetamide; Adenine; Ala L asp L; Ala L glu L; Ala-L-Thr-L; D-Alanine; L-Alanine; Ala-Gln; Ala-His; Ala-Leu; L-alanylglycine; Alginate 5 units of D mannuronate completelly acetylated; L-Arabinose; Alpha-L-Arabinan (3 subunits); L-Arginine; L-Asparagine; L-Aspartate; Biotin; Butyrate (n-C4:0); Benzoate; Calcium; L-Carnosine; Cellobiose; Cys Gly; Choline; Choline sulfate; Citrate; Chloride; Carboxymycobactin T (R=8 carbon, final carbon is carboxyl group); CO2; Carbon monoxide; Coenzyme A; Co2+; L-Carnitine; Copper; Hydrogen cyanide; L-Cysteine; 2,3-dihydroxybenzoate; DAMP; Decanoate (n-C10:0); DCMP; DGMP; DIMP C10H12N4O7P; Deoxyribose; DTMP; DUMP; 1-deoxy-D-xylulose; Enterochelin; Formaldehyde; Fe2+; Iron (Fe3+); Fe(III)dicitrate; 2-3-dihydroxybenzoylserine trimer-Fe-III; Ferrypyoverdine P putida KT2440 specific; Fe-enterobactin; Folate; D-Fructose; L-Fucose; Fumarate; Sn-Glycero-3-phosphocholine; Glycerophosphoglycerol; Glycerophosphoserine; Beta D-Galactose; D-Galactose; D-Galactarate; D-Galactonate; D Galactarate; Galactitol; D-Galacturonate; Glycolaldehyde; D-Glucose; D Gluconate; D-Gluconate; D-Glucuronate; L-Glutamine; L-Glutamate; Beta-1,3/1,4-glucan (Barley, n=4, Glc beta1->3,4 Glc); Beta-1,3/1,4-glucan (Barley, n=6, Glc beta1->3,4 Glc); Glutarate; Gly asn L; Gly asp L; Gly-Cys; Glycine; Gly-Gln; Gly glu L; Gly-Leu; Gly-Met; Gly-Phe; Gly pro L C7H12N2O3; Gly-Tyr; D-Glyceraldehyde; Glycine betaine; Glycerol 3-phosphate; Glycerol; Glycolate; Glycine-glycine-glutamine tripeptide; Oxidized glutathione; Reduced glutathione; Guanine; Hydrogen; Hydrogen peroxide; H2O; Hydrogen sulfide; H+; Hydroxylamine; Bicarbonate; L-Histidine; Heptanoate; Hexanoate (n-C6:0); Isobutanol.

Boundary reactions, extracellular space, both ways: L-Isoleucine; Indole; Myo-Inositol; Iron bound extracellular staphyloferrin A; Iron bound extracellular staphyloferrin B; Potassium; D-Lactate; L-Lactate; Lactose; L-Leucine; Lipoate; Laminaribiose; L-Lysine; Lysine-glutamine-glycine tripeptide; L-Lyxose; M-Xylene; D-Malate; L-Malate; Maltose; Maltohexaose; D-Mannose; Mannotetraose; Methanol; Met L ala L C8H16N2O3S; D-Methionine; L-Methionine; 1-O-methyl-Beta-D-glucuronate; L methionine R oxide; L Methionine S oxide; Magnesium; Manganese; Molybdate; Methanesulfonate; Nitrogen; Ammonium; Nitrite; Nitrate; Nitric oxide; O2; Octadecenoate (n-C18:1); Octanoate (n-C8:0); Ornithine; Oxalate; P-methyltoluene; Phenylacetaldehyde; Phenylethyl alcohol; Phenethylamine; L-Phenylalanine; 10 Phenyldecanoic acid; 7 Phenylheptanoic acid; 6 Phenylhexanoic acid; Protoheme; 9 Phenylnonanoic acid; 8 Phenyloctanoic acid; 5 phenylvaleric acid; Phosphate; Pimelate; Propanoyl phosphate; Diphosphate; L-Proline; L-Prolinylglycine; Pentanoate; Putrescine; Pyoverdine P putida specific; Raffinose; D-Ribose; Riboflavin C17H20N4O6; L-Rhamnose; Sulfur; Salicylate; Salmochelin-S4; Salmochelin-S4-Fe-III; D-Sorbitol; Selenate; D-Serine; L-Serine; Serine-glutamine-glycine tripeptide; Siroheme; Shikimate; Selenite; Sulfite; Sulfate; Spermidine; Staphyloferrin A; Staphyloferrin B; Succinate; Sucrose; D-tartrate; Taurine; Thiocyanate; Tetrathionate; Thiamin; L-Threonine; Thymine; 2 4 6 Trinitrotoluene; Toluene; Trehalose; L-Tryptophan; Thiosulfate; L-Tyrosine; Undecaprenyl diphosphate; Undecaprenyl phosphate; UDP-D-glucuronate; Uracil; Urate; Urea; L-Valine; Xanthine; Xanthosine 5'-phosphate; Xylotriose; D-Xylose; Xylan (4 backbone units, 1 glcur side chain); Xylan (8 backbone units, 2 glcur side chain); Xylobiose; Zinc.